One subsystem of Lactobacillus paracasei subsp. paracasei Lpp46 (Tjmoutinho/Lactobacillus), a genome-scale metabolic model of Lacticaseibacillus paracasei subsp. paracasei Lpp46: 11 reactions and 17 genes.
The model file names no subsystems; reactions are grouped by the subsystem or pathway that their identifiers have in BiGG, VMH, KEGG or MetaCyc, so a group may be only a fragment of its pathway.

reaction | equation | compartment | EC | gene rule | PMID
ATP:alpha-D-glucose-1-phosphate adenylyltransferase | ATP + Glucose-1-phosphate ⇌ PPi + ADPglucose | cytosol | 2.7.7.27 | 1256222_._3_._peg_._1485 and 1256222_._3_._peg_._1486 | -
alpha,alpha-Trehalose:orthophosphate beta-D-glucosyltransferase | Phosphate + TRHL ⇌ D-Glucose + beta-D-Glucose 1-phosphate | cytosol | 2.4.1.64 | 1256222_._3_._peg_._656 | -
Maltose:phosphate 1-beta-D-glucosyltransferase | Phosphate + Maltose ⇌ D-Glucose + beta-D-Glucose 1-phosphate | cytosol | 2.4.1.8 | 1256222_._3_._peg_._656 | -
alpha,alpha-Trehalose-6-phosphate phosphoglucohydrolase | H2O + Trehalose 6-phosphate ⇌ D-Glucose + D-glucose-6-phosphate | cytosol | 3.2.1.122, 3.2.1.93 | 1256222_._3_._peg_._2720 or 1256222_._3_._peg_._908 | -
Maltodextrin glucosidase (maltotriose) | H2O + Amylotriose ⇌ D-Glucose + Maltose | cytosol | 2.4.1.8, 3.2.1.20 | 1256222_._3_._peg_._329 or 1256222_._3_._peg_._658 | -
maltose glucohydrolase | H2O + Maltose → 2 D-Glucose | cytosol | 3.2.1.20 | (1256222_._3_._peg_._329 or 1256222_._3_._peg_._658) or 1256222_._3_._peg_._910 or 1256222_._3_._peg_._318 | -
beta-D-Glucose 1-phosphate 1,6-phosphomutase | beta-D-Glucose 1-phosphate ⇌ beta-D-Glucose 6-phosphate | cytosol | 5.4.2.6 | (1256222_._3_._peg_._2486 or 1256222_._3_._peg_._655) or (1256222_._3_._peg_._2486 or 1256222_._3_._peg_._655) | -
cellobiose glucohydrolase | H2O + CELB → 2 beta-D-Glucose | cytosol | 3.2.1.21 | 1256222_._3_._peg_._315 or 1256222_._3_._peg_._717 or 1256222_._3_._peg_._871 | -
3-phospho-D-glyceroyl-phosphate:alpha-D-glucose-1-phosphate 6-phosphotransferase | H+ + Glucose-1-phosphate + 1,3-Bisphospho-D-glycerate ⇌ 3-Phosphoglycerate + alpha-D-glucose-1,6-biphosphate | cytosol | 2.7.1.106 | 1256222_._3_._peg_._989 | -
Maltose-6'-phosphate 6-phosphoglucohydrolase | H2O + maltose-6-phosphate → D-Glucose + D-glucose-6-phosphate | cytosol | 3.2.1.122 | 1256222_._3_._peg_._2480 or 1256222_._3_._peg_._355 | -
cellobiose glucohydrolase | H2O + CELB → 2 D-Glucose | cytosol | 3.2.1.21, 3.2.1.74 | 1256222_._3_._peg_._315 or 1256222_._3_._peg_._717 or 1256222_._3_._peg_._871 | -

Genes: 1256222_._3_._peg_._329, 1256222_._3_._peg_._658, 1256222_._3_._peg_._910, 1256222_._3_._peg_._318, 1256222_._3_._peg_._1485, 1256222_._3_._peg_._1486, 1256222_._3_._peg_._656, 1256222_._3_._peg_._315, 1256222_._3_._peg_._717, 1256222_._3_._peg_._871, 1256222_._3_._peg_._989, 1256222_._3_._peg_._2486, 1256222_._3_._peg_._655, 1256222_._3_._peg_._2720, 1256222_._3_._peg_._908, 1256222_._3_._peg_._2480, 1256222_._3_._peg_._355

Subsystem: Starch and sucrose metabolism